One subsystem of iML1515_predicted_GECKO (SchubertP/DeleteriousGenes), a genome-scale metabolic model of Escherichia coli str. K-12 substr. MG1655: 2194 reactions and 6 genes (part 3 of 13).

344. L-idonate transport via diffusion (extracellular to periplasm) (iso3) (rev)
   L-Idonate [periplasm] + 0.334795 Outer membrane porin N [extracellular space] => L-Idonate [extracellular space]
   Genes: ompN

345. L-idonate transport via diffusion (extracellular to periplasm) (iso4)
   L-Idonate [extracellular space] + 0.107305 Outer membrane porin C [extracellular space] => L-Idonate [periplasm]
   Genes: ompC

346. L-idonate transport via diffusion (extracellular to periplasm) (iso4) (rev)
   L-Idonate [periplasm] + 0.107305 Outer membrane porin C [extracellular space] => L-Idonate [extracellular space]
   Genes: ompC

347. L-isoleucine transport via diffusion (extracellular to periplasm) (iso1)
   L-Isoleucine [extracellular space] + 0.406454 Outer membrane porin PhoE [extracellular space] => L-Isoleucine [periplasm]
   Genes: phoE

348. L-isoleucine transport via diffusion (extracellular to periplasm) (iso1) (rev)
   L-Isoleucine [periplasm] + 0.406454 Outer membrane porin PhoE [extracellular space] => L-Isoleucine [extracellular space]
   Genes: phoE

349. L-isoleucine transport via diffusion (extracellular to periplasm) (iso2)
   L-Isoleucine [extracellular space] + 0.0777086 Outer membrane porin F [extracellular space] => L-Isoleucine [periplasm]
   Genes: ompF

350. L-isoleucine transport via diffusion (extracellular to periplasm) (iso2) (rev)
   L-Isoleucine [periplasm] + 0.0777086 Outer membrane porin F [extracellular space] => L-Isoleucine [extracellular space]
   Genes: ompF

351. L-isoleucine transport via diffusion (extracellular to periplasm) (iso3)
   L-Isoleucine [extracellular space] + 0.334795 Outer membrane porin N [extracellular space] => L-Isoleucine [periplasm]
   Genes: ompN

352. L-isoleucine transport via diffusion (extracellular to periplasm) (iso3) (rev)
   L-Isoleucine [periplasm] + 0.334795 Outer membrane porin N [extracellular space] => L-Isoleucine [extracellular space]
   Genes: ompN

353. L-isoleucine transport via diffusion (extracellular to periplasm) (iso4)
   L-Isoleucine [extracellular space] + 0.0766462 Outer membrane porin C [extracellular space] => L-Isoleucine [periplasm]
   Genes: ompC

354. L-isoleucine transport via diffusion (extracellular to periplasm) (iso4) (rev)
   L-Isoleucine [periplasm] + 0.0766462 Outer membrane porin C [extracellular space] => L-Isoleucine [extracellular space]
   Genes: ompC

355. Inositol transport via diffusion (extracellular to periplasm) (iso1)
   Myo-Inositol [extracellular space] + 0.406454 Outer membrane porin PhoE [extracellular space] => Myo-Inositol [periplasm]
   Genes: phoE

356. Inositol transport via diffusion (extracellular to periplasm) (iso1) (rev)
   Myo-Inositol [periplasm] + 0.406454 Outer membrane porin PhoE [extracellular space] => Myo-Inositol [extracellular space]
   Genes: phoE

357. Inositol transport via diffusion (extracellular to periplasm) (iso2)
   Myo-Inositol [extracellular space] + 0.0777086 Outer membrane porin F [extracellular space] => Myo-Inositol [periplasm]
   Genes: ompF

358. Inositol transport via diffusion (extracellular to periplasm) (iso2) (rev)
   Myo-Inositol [periplasm] + 0.0777086 Outer membrane porin F [extracellular space] => Myo-Inositol [extracellular space]
   Genes: ompF

359. Inositol transport via diffusion (extracellular to periplasm) (iso3)
   Myo-Inositol [extracellular space] + 0.334795 Outer membrane porin N [extracellular space] => Myo-Inositol [periplasm]
   Genes: ompN

360. Inositol transport via diffusion (extracellular to periplasm) (iso3) (rev)
   Myo-Inositol [periplasm] + 0.334795 Outer membrane porin N [extracellular space] => Myo-Inositol [extracellular space]
   Genes: ompN

361. Inositol transport via diffusion (extracellular to periplasm) (iso4)
   Myo-Inositol [extracellular space] + 0.0766462 Outer membrane porin C [extracellular space] => Myo-Inositol [periplasm]
   Genes: ompC

362. Inositol transport via diffusion (extracellular to periplasm) (iso4) (rev)
   Myo-Inositol [periplasm] + 0.0766462 Outer membrane porin C [extracellular space] => Myo-Inositol [extracellular space]
   Genes: ompC

363. Potassium transport via diffusion (extracellular to periplasm) (iso1)
   Potassium [extracellular space] + 0.406454 Outer membrane porin PhoE [extracellular space] => Potassium [periplasm]
   Genes: phoE

364. Potassium transport via diffusion (extracellular to periplasm) (iso1) (rev)
   Potassium [periplasm] + 0.406454 Outer membrane porin PhoE [extracellular space] => Potassium [extracellular space]
   Genes: phoE

365. Potassium transport via diffusion (extracellular to periplasm) (iso2)
   Potassium [extracellular space] + 0.104553 Outer membrane porin F [extracellular space] => Potassium [periplasm]
   Genes: ompF

366. Potassium transport via diffusion (extracellular to periplasm) (iso2) (rev)
   Potassium [periplasm] + 0.104553 Outer membrane porin F [extracellular space] => Potassium [extracellular space]
   Genes: ompF

367. Potassium transport via diffusion (extracellular to periplasm) (iso3)
   Potassium [extracellular space] + 0.334795 Outer membrane porin N [extracellular space] => Potassium [periplasm]
   Genes: ompN

368. Potassium transport via diffusion (extracellular to periplasm) (iso3) (rev)
   Potassium [periplasm] + 0.334795 Outer membrane porin N [extracellular space] => Potassium [extracellular space]
   Genes: ompN

369. Potassium transport via diffusion (extracellular to periplasm) (iso4)
   Potassium [extracellular space] + 0.107305 Outer membrane porin C [extracellular space] => Potassium [periplasm]
   Genes: ompC

370. Potassium transport via diffusion (extracellular to periplasm) (iso4) (rev)
   Potassium [periplasm] + 0.107305 Outer membrane porin C [extracellular space] => Potassium [extracellular space]
   Genes: ompC

371. D-glucarate transport via diffusion (extracellular to periplasm) (iso1)
   D-Glucarate [extracellular space] + 0.406454 Outer membrane porin PhoE [extracellular space] => D-Glucarate [periplasm]
   Genes: phoE

372. D-glucarate transport via diffusion (extracellular to periplasm) (iso1) (rev)
   D-Glucarate [periplasm] + 0.406454 Outer membrane porin PhoE [extracellular space] => D-Glucarate [extracellular space]
   Genes: phoE

373. D-glucarate transport via diffusion (extracellular to periplasm) (iso2)
   D-Glucarate [extracellular space] + 0.104553 Outer membrane porin F [extracellular space] => D-Glucarate [periplasm]
   Genes: ompF

374. D-glucarate transport via diffusion (extracellular to periplasm) (iso2) (rev)
   D-Glucarate [periplasm] + 0.104553 Outer membrane porin F [extracellular space] => D-Glucarate [extracellular space]
   Genes: ompF

375. D-glucarate transport via diffusion (extracellular to periplasm) (iso3)
   D-Glucarate [extracellular space] + 0.334795 Outer membrane porin N [extracellular space] => D-Glucarate [periplasm]
   Genes: ompN

376. D-glucarate transport via diffusion (extracellular to periplasm) (iso3) (rev)
   D-Glucarate [periplasm] + 0.334795 Outer membrane porin N [extracellular space] => D-Glucarate [extracellular space]
   Genes: ompN

377. D-glucarate transport via diffusion (extracellular to periplasm) (iso4)
   D-Glucarate [extracellular space] + 0.107305 Outer membrane porin C [extracellular space] => D-Glucarate [periplasm]
   Genes: ompC

378. D-glucarate transport via diffusion (extracellular to periplasm) (iso4) (rev)
   D-Glucarate [periplasm] + 0.107305 Outer membrane porin C [extracellular space] => D-Glucarate [extracellular space]
   Genes: ompC

379. D-gluconate transport via diffusion (extracellular to periplasm) (iso1)
   D-Gluconate [extracellular space] + 0.406454 Outer membrane porin PhoE [extracellular space] => D-Gluconate [periplasm]
   Genes: phoE

380. D-gluconate transport via diffusion (extracellular to periplasm) (iso1) (rev)
   D-Gluconate [periplasm] + 0.406454 Outer membrane porin PhoE [extracellular space] => D-Gluconate [extracellular space]
   Genes: phoE

381. D-gluconate transport via diffusion (extracellular to periplasm) (iso2)
   D-Gluconate [extracellular space] + 0.104553 Outer membrane porin F [extracellular space] => D-Gluconate [periplasm]
   Genes: ompF

382. D-gluconate transport via diffusion (extracellular to periplasm) (iso2) (rev)
   D-Gluconate [periplasm] + 0.104553 Outer membrane porin F [extracellular space] => D-Gluconate [extracellular space]
   Genes: ompF

383. D-gluconate transport via diffusion (extracellular to periplasm) (iso3)
   D-Gluconate [extracellular space] + 0.334795 Outer membrane porin N [extracellular space] => D-Gluconate [periplasm]
   Genes: ompN

384. D-gluconate transport via diffusion (extracellular to periplasm) (iso3) (rev)
   D-Gluconate [periplasm] + 0.334795 Outer membrane porin N [extracellular space] => D-Gluconate [extracellular space]
   Genes: ompN

385. D-gluconate transport via diffusion (extracellular to periplasm) (iso4)
   D-Gluconate [extracellular space] + 0.107305 Outer membrane porin C [extracellular space] => D-Gluconate [periplasm]
   Genes: ompC

386. D-gluconate transport via diffusion (extracellular to periplasm) (iso4) (rev)
   D-Gluconate [periplasm] + 0.107305 Outer membrane porin C [extracellular space] => D-Gluconate [extracellular space]
   Genes: ompC

387. D-glucuronat transport via diffusion (extracellular to periplasm) (iso1)
   D-Glucuronate [extracellular space] + 0.406454 Outer membrane porin PhoE [extracellular space] => D-Glucuronate [periplasm]
   Genes: phoE

388. D-glucuronat transport via diffusion (extracellular to periplasm) (iso1) (rev)
   D-Glucuronate [periplasm] + 0.406454 Outer membrane porin PhoE [extracellular space] => D-Glucuronate [extracellular space]
   Genes: phoE

389. D-glucuronat transport via diffusion (extracellular to periplasm) (iso2)
   D-Glucuronate [extracellular space] + 0.104553 Outer membrane porin F [extracellular space] => D-Glucuronate [periplasm]
   Genes: ompF

390. D-glucuronat transport via diffusion (extracellular to periplasm) (iso2) (rev)
   D-Glucuronate [periplasm] + 0.104553 Outer membrane porin F [extracellular space] => D-Glucuronate [extracellular space]
   Genes: ompF

391. D-glucuronat transport via diffusion (extracellular to periplasm) (iso3)
   D-Glucuronate [extracellular space] + 0.334795 Outer membrane porin N [extracellular space] => D-Glucuronate [periplasm]
   Genes: ompN

392. D-glucuronat transport via diffusion (extracellular to periplasm) (iso3) (rev)
   D-Glucuronate [periplasm] + 0.334795 Outer membrane porin N [extracellular space] => D-Glucuronate [extracellular space]
   Genes: ompN

393. D-glucuronat transport via diffusion (extracellular to periplasm) (iso4)
   D-Glucuronate [extracellular space] + 0.107305 Outer membrane porin C [extracellular space] => D-Glucuronate [periplasm]
   Genes: ompC

394. D-glucuronat transport via diffusion (extracellular to periplasm) (iso4) (rev)
   D-Glucuronate [periplasm] + 0.107305 Outer membrane porin C [extracellular space] => D-Glucuronate [extracellular space]
   Genes: ompC

395. L-glutamine transport via diffusion (extracellular to periplasm) (iso1)
   L-Glutamine [extracellular space] + 0.406454 Outer membrane porin PhoE [extracellular space] => L-Glutamine [periplasm]
   Genes: phoE

396. L-glutamine transport via diffusion (extracellular to periplasm) (iso1) (rev)
   L-Glutamine [periplasm] + 0.406454 Outer membrane porin PhoE [extracellular space] => L-Glutamine [extracellular space]
   Genes: phoE

397. L-glutamine transport via diffusion (extracellular to periplasm) (iso2)
   L-Glutamine [extracellular space] + 0.0777086 Outer membrane porin F [extracellular space] => L-Glutamine [periplasm]
   Genes: ompF

398. L-glutamine transport via diffusion (extracellular to periplasm) (iso2) (rev)
   L-Glutamine [periplasm] + 0.0777086 Outer membrane porin F [extracellular space] => L-Glutamine [extracellular space]
   Genes: ompF

399. L-glutamine transport via diffusion (extracellular to periplasm) (iso3)
   L-Glutamine [extracellular space] + 0.334795 Outer membrane porin N [extracellular space] => L-Glutamine [periplasm]
   Genes: ompN

400. L-glutamine transport via diffusion (extracellular to periplasm) (iso3) (rev)
   L-Glutamine [periplasm] + 0.334795 Outer membrane porin N [extracellular space] => L-Glutamine [extracellular space]
   Genes: ompN

401. L-glutamine transport via diffusion (extracellular to periplasm) (iso4)
   L-Glutamine [extracellular space] + 0.0766462 Outer membrane porin C [extracellular space] => L-Glutamine [periplasm]
   Genes: ompC

402. L-glutamine transport via diffusion (extracellular to periplasm) (iso4) (rev)
   L-Glutamine [periplasm] + 0.0766462 Outer membrane porin C [extracellular space] => L-Glutamine [extracellular space]
   Genes: ompC

403. Octanoate transport via diffusion (extracellular to periplasm) (iso1)
   Octanoate (n-C8:0) [extracellular space] + 0.406454 Outer membrane porin PhoE [extracellular space] => Octanoate (n-C8:0) [periplasm]
   Genes: phoE

404. Octanoate transport via diffusion (extracellular to periplasm) (iso1) (rev)
   Octanoate (n-C8:0) [periplasm] + 0.406454 Outer membrane porin PhoE [extracellular space] => Octanoate (n-C8:0) [extracellular space]
   Genes: phoE

405. Octanoate transport via diffusion (extracellular to periplasm) (iso2)
   Octanoate (n-C8:0) [extracellular space] + 0.104553 Outer membrane porin F [extracellular space] => Octanoate (n-C8:0) [periplasm]
   Genes: ompF

406. Octanoate transport via diffusion (extracellular to periplasm) (iso2) (rev)
   Octanoate (n-C8:0) [periplasm] + 0.104553 Outer membrane porin F [extracellular space] => Octanoate (n-C8:0) [extracellular space]
   Genes: ompF

407. Octanoate transport via diffusion (extracellular to periplasm) (iso3)
   Octanoate (n-C8:0) [extracellular space] + 0.334795 Outer membrane porin N [extracellular space] => Octanoate (n-C8:0) [periplasm]
   Genes: ompN

408. Octanoate transport via diffusion (extracellular to periplasm) (iso3) (rev)
   Octanoate (n-C8:0) [periplasm] + 0.334795 Outer membrane porin N [extracellular space] => Octanoate (n-C8:0) [extracellular space]
   Genes: ompN

409. Octanoate transport via diffusion (extracellular to periplasm) (iso4)
   Octanoate (n-C8:0) [extracellular space] + 0.107305 Outer membrane porin C [extracellular space] => Octanoate (n-C8:0) [periplasm]
   Genes: ompC

410. Octanoate transport via diffusion (extracellular to periplasm) (iso4) (rev)
   Octanoate (n-C8:0) [periplasm] + 0.107305 Outer membrane porin C [extracellular space] => Octanoate (n-C8:0) [extracellular space]
   Genes: ompC

411. D-lactate transport via diffusion (extracellular to periplasm) (iso1)
   D-Lactate [extracellular space] + 0.406454 Outer membrane porin PhoE [extracellular space] => D-Lactate [periplasm]
   Genes: phoE

412. D-lactate transport via diffusion (extracellular to periplasm) (iso1) (rev)
   D-Lactate [periplasm] + 0.406454 Outer membrane porin PhoE [extracellular space] => D-Lactate [extracellular space]
   Genes: phoE

413. D-lactate transport via diffusion (extracellular to periplasm) (iso2)
   D-Lactate [extracellular space] + 0.104553 Outer membrane porin F [extracellular space] => D-Lactate [periplasm]
   Genes: ompF

414. D-lactate transport via diffusion (extracellular to periplasm) (iso2) (rev)
   D-Lactate [periplasm] + 0.104553 Outer membrane porin F [extracellular space] => D-Lactate [extracellular space]
   Genes: ompF

415. D-lactate transport via diffusion (extracellular to periplasm) (iso3)
   D-Lactate [extracellular space] + 0.334795 Outer membrane porin N [extracellular space] => D-Lactate [periplasm]
   Genes: ompN

416. D-lactate transport via diffusion (extracellular to periplasm) (iso3) (rev)
   D-Lactate [periplasm] + 0.334795 Outer membrane porin N [extracellular space] => D-Lactate [extracellular space]
   Genes: ompN

417. D-lactate transport via diffusion (extracellular to periplasm) (iso4)
   D-Lactate [extracellular space] + 0.107305 Outer membrane porin C [extracellular space] => D-Lactate [periplasm]
   Genes: ompC

418. D-lactate transport via diffusion (extracellular to periplasm) (iso4) (rev)
   D-Lactate [periplasm] + 0.107305 Outer membrane porin C [extracellular space] => D-Lactate [extracellular space]
   Genes: ompC

419. Ornithine transport via diffusion (extracellular to periplasm) (iso1)
   Ornithine [extracellular space] + 0.406454 Outer membrane porin PhoE [extracellular space] => Ornithine [periplasm]
   Genes: phoE

420. Ornithine transport via diffusion (extracellular to periplasm) (iso1) (rev)
   Ornithine [periplasm] + 0.406454 Outer membrane porin PhoE [extracellular space] => Ornithine [extracellular space]
   Genes: phoE

421. Ornithine transport via diffusion (extracellular to periplasm) (iso2)
   Ornithine [extracellular space] + 0.104553 Outer membrane porin F [extracellular space] => Ornithine [periplasm]
   Genes: ompF

422. Ornithine transport via diffusion (extracellular to periplasm) (iso2) (rev)
   Ornithine [periplasm] + 0.104553 Outer membrane porin F [extracellular space] => Ornithine [extracellular space]
   Genes: ompF

423. Ornithine transport via diffusion (extracellular to periplasm) (iso3)
   Ornithine [extracellular space] + 0.334795 Outer membrane porin N [extracellular space] => Ornithine [periplasm]
   Genes: ompN

424. Ornithine transport via diffusion (extracellular to periplasm) (iso3) (rev)
   Ornithine [periplasm] + 0.334795 Outer membrane porin N [extracellular space] => Ornithine [extracellular space]
   Genes: ompN

425. Ornithine transport via diffusion (extracellular to periplasm) (iso4)
   Ornithine [extracellular space] + 0.107305 Outer membrane porin C [extracellular space] => Ornithine [periplasm]
   Genes: ompC

426. Ornithine transport via diffusion (extracellular to periplasm) (iso4) (rev)
   Ornithine [periplasm] + 0.107305 Outer membrane porin C [extracellular space] => Ornithine [extracellular space]
   Genes: ompC

427. Fructoselysine transporter via diffusion (extracellular) (iso1)
   Fructoselysine [extracellular space] + 0.406454 Outer membrane porin PhoE [extracellular space] => Fructoselysine [periplasm]
   Genes: phoE

428. Fructoselysine transporter via diffusion (extracellular) (iso1) (rev)
   Fructoselysine [periplasm] + 0.406454 Outer membrane porin PhoE [extracellular space] => Fructoselysine [extracellular space]
   Genes: phoE

429. Fructoselysine transporter via diffusion (extracellular) (iso2)
   Fructoselysine [extracellular space] + 0.104553 Outer membrane porin F [extracellular space] => Fructoselysine [periplasm]
   Genes: ompF

430. Fructoselysine transporter via diffusion (extracellular) (iso2) (rev)
   Fructoselysine [periplasm] + 0.104553 Outer membrane porin F [extracellular space] => Fructoselysine [extracellular space]
   Genes: ompF

431. Fructoselysine transporter via diffusion (extracellular) (iso3)
   Fructoselysine [extracellular space] + 0.334795 Outer membrane porin N [extracellular space] => Fructoselysine [periplasm]
   Genes: ompN

432. Fructoselysine transporter via diffusion (extracellular) (iso3) (rev)
   Fructoselysine [periplasm] + 0.334795 Outer membrane porin N [extracellular space] => Fructoselysine [extracellular space]
   Genes: ompN

433. Fructoselysine transporter via diffusion (extracellular) (iso4)
   Fructoselysine [extracellular space] + 0.107305 Outer membrane porin C [extracellular space] => Fructoselysine [periplasm]
   Genes: ompC

434. Fructoselysine transporter via diffusion (extracellular) (iso4) (rev)
   Fructoselysine [periplasm] + 0.107305 Outer membrane porin C [extracellular space] => Fructoselysine [extracellular space]
   Genes: ompC

435. L-aspartate transport via diffusion (extracellular to periplasm) (iso1)
   L-Aspartate [extracellular space] + 0.406454 Outer membrane porin PhoE [extracellular space] => L-Aspartate [periplasm]
   Genes: phoE

436. L-aspartate transport via diffusion (extracellular to periplasm) (iso1) (rev)
   L-Aspartate [periplasm] + 0.406454 Outer membrane porin PhoE [extracellular space] => L-Aspartate [extracellular space]
   Genes: phoE

437. L-aspartate transport via diffusion (extracellular to periplasm) (iso2)
   L-Aspartate [extracellular space] + 0.104553 Outer membrane porin F [extracellular space] => L-Aspartate [periplasm]
   Genes: ompF

438. L-aspartate transport via diffusion (extracellular to periplasm) (iso2) (rev)
   L-Aspartate [periplasm] + 0.104553 Outer membrane porin F [extracellular space] => L-Aspartate [extracellular space]
   Genes: ompF

439. L-aspartate transport via diffusion (extracellular to periplasm) (iso3)
   L-Aspartate [extracellular space] + 0.334795 Outer membrane porin N [extracellular space] => L-Aspartate [periplasm]
   Genes: ompN

440. L-aspartate transport via diffusion (extracellular to periplasm) (iso3) (rev)
   L-Aspartate [periplasm] + 0.334795 Outer membrane porin N [extracellular space] => L-Aspartate [extracellular space]
   Genes: ompN

441. L-aspartate transport via diffusion (extracellular to periplasm) (iso4)
   L-Aspartate [extracellular space] + 0.107305 Outer membrane porin C [extracellular space] => L-Aspartate [periplasm]
   Genes: ompC

442. L-aspartate transport via diffusion (extracellular to periplasm) (iso4) (rev)
   L-Aspartate [periplasm] + 0.107305 Outer membrane porin C [extracellular space] => L-Aspartate [extracellular space]
   Genes: ompC

443. L-phenylalanine transport via diffusion (extracellular to periplasm) (iso1)
   L-Phenylalanine [extracellular space] + 0.406454 Outer membrane porin PhoE [extracellular space] => L-Phenylalanine [periplasm]
   Genes: phoE

444. L-phenylalanine transport via diffusion (extracellular to periplasm) (iso1) (rev)
   L-Phenylalanine [periplasm] + 0.406454 Outer membrane porin PhoE [extracellular space] => L-Phenylalanine [extracellular space]
   Genes: phoE

445. L-phenylalanine transport via diffusion (extracellular to periplasm) (iso2)
   L-Phenylalanine [extracellular space] + 0.0777086 Outer membrane porin F [extracellular space] => L-Phenylalanine [periplasm]
   Genes: ompF

446. L-phenylalanine transport via diffusion (extracellular to periplasm) (iso2) (rev)
   L-Phenylalanine [periplasm] + 0.0777086 Outer membrane porin F [extracellular space] => L-Phenylalanine [extracellular space]
   Genes: ompF

447. L-phenylalanine transport via diffusion (extracellular to periplasm) (iso3)
   L-Phenylalanine [extracellular space] + 0.334795 Outer membrane porin N [extracellular space] => L-Phenylalanine [periplasm]
   Genes: ompN

448. L-phenylalanine transport via diffusion (extracellular to periplasm) (iso3) (rev)
   L-Phenylalanine [periplasm] + 0.334795 Outer membrane porin N [extracellular space] => L-Phenylalanine [extracellular space]
   Genes: ompN

449. L-phenylalanine transport via diffusion (extracellular to periplasm) (iso4)
   L-Phenylalanine [extracellular space] + 0.0766462 Outer membrane porin C [extracellular space] => L-Phenylalanine [periplasm]
   Genes: ompC

450. L-phenylalanine transport via diffusion (extracellular to periplasm) (iso4) (rev)
   L-Phenylalanine [periplasm] + 0.0766462 Outer membrane porin C [extracellular space] => L-Phenylalanine [extracellular space]
   Genes: ompC

451. L-rhamnose transport via diffusion (extracellular to periplasm) (iso1)
   L-Rhamnose [extracellular space] + 0.406454 Outer membrane porin PhoE [extracellular space] => L-Rhamnose [periplasm]
   Genes: phoE

452. L-rhamnose transport via diffusion (extracellular to periplasm) (iso1) (rev)
   L-Rhamnose [periplasm] + 0.406454 Outer membrane porin PhoE [extracellular space] => L-Rhamnose [extracellular space]
   Genes: phoE

453. L-rhamnose transport via diffusion (extracellular to periplasm) (iso2)
   L-Rhamnose [extracellular space] + 0.0777086 Outer membrane porin F [extracellular space] => L-Rhamnose [periplasm]
   Genes: ompF

454. L-rhamnose transport via diffusion (extracellular to periplasm) (iso2) (rev)
   L-Rhamnose [periplasm] + 0.0777086 Outer membrane porin F [extracellular space] => L-Rhamnose [extracellular space]
   Genes: ompF

455. L-rhamnose transport via diffusion (extracellular to periplasm) (iso3)
   L-Rhamnose [extracellular space] + 0.334795 Outer membrane porin N [extracellular space] => L-Rhamnose [periplasm]
   Genes: ompN

456. L-rhamnose transport via diffusion (extracellular to periplasm) (iso3) (rev)
   L-Rhamnose [periplasm] + 0.334795 Outer membrane porin N [extracellular space] => L-Rhamnose [extracellular space]
   Genes: ompN

457. L-rhamnose transport via diffusion (extracellular to periplasm) (iso4)
   L-Rhamnose [extracellular space] + 0.0766462 Outer membrane porin C [extracellular space] => L-Rhamnose [periplasm]
   Genes: ompC

458. L-rhamnose transport via diffusion (extracellular to periplasm) (iso4) (rev)
   L-Rhamnose [periplasm] + 0.0766462 Outer membrane porin C [extracellular space] => L-Rhamnose [extracellular space]
   Genes: ompC

459. Lactose transport via diffusion (extracellular to periplasm) (iso1)
   Lactose [extracellular space] + 0.406454 Outer membrane porin PhoE [extracellular space] => Lactose [periplasm]
   Genes: phoE

460. Lactose transport via diffusion (extracellular to periplasm) (iso1) (rev)
   Lactose [periplasm] + 0.406454 Outer membrane porin PhoE [extracellular space] => Lactose [extracellular space]
   Genes: phoE

461. Lactose transport via diffusion (extracellular to periplasm) (iso2)
   Lactose [extracellular space] + 0.0777086 Outer membrane porin F [extracellular space] => Lactose [periplasm]
   Genes: ompF

462. Lactose transport via diffusion (extracellular to periplasm) (iso2) (rev)
   Lactose [periplasm] + 0.0777086 Outer membrane porin F [extracellular space] => Lactose [extracellular space]
   Genes: ompF

463. Lactose transport via diffusion (extracellular to periplasm) (iso3)
   Lactose [extracellular space] + 0.334795 Outer membrane porin N [extracellular space] => Lactose [periplasm]
   Genes: ompN

464. Lactose transport via diffusion (extracellular to periplasm) (iso3) (rev)
   Lactose [periplasm] + 0.334795 Outer membrane porin N [extracellular space] => Lactose [extracellular space]
   Genes: ompN

465. Lactose transport via diffusion (extracellular to periplasm) (iso4)
   Lactose [extracellular space] + 0.0766462 Outer membrane porin C [extracellular space] => Lactose [periplasm]
   Genes: ompC

466. Lactose transport via diffusion (extracellular to periplasm) (iso4) (rev)
   Lactose [periplasm] + 0.0766462 Outer membrane porin C [extracellular space] => Lactose [extracellular space]
   Genes: ompC

467. L-leucine transport via diffusion (extracellular to periplasm) (iso1)
   L-Leucine [extracellular space] + 0.406454 Outer membrane porin PhoE [extracellular space] => L-Leucine [periplasm]
   Genes: phoE

468. L-leucine transport via diffusion (extracellular to periplasm) (iso1) (rev)
   L-Leucine [periplasm] + 0.406454 Outer membrane porin PhoE [extracellular space] => L-Leucine [extracellular space]
   Genes: phoE

469. L-leucine transport via diffusion (extracellular to periplasm) (iso2)
   L-Leucine [extracellular space] + 0.0777086 Outer membrane porin F [extracellular space] => L-Leucine [periplasm]
   Genes: ompF

470. L-leucine transport via diffusion (extracellular to periplasm) (iso2) (rev)
   L-Leucine [periplasm] + 0.0777086 Outer membrane porin F [extracellular space] => L-Leucine [extracellular space]
   Genes: ompF

471. L-leucine transport via diffusion (extracellular to periplasm) (iso3)
   L-Leucine [extracellular space] + 0.334795 Outer membrane porin N [extracellular space] => L-Leucine [periplasm]
   Genes: ompN

472. L-leucine transport via diffusion (extracellular to periplasm) (iso3) (rev)
   L-Leucine [periplasm] + 0.334795 Outer membrane porin N [extracellular space] => L-Leucine [extracellular space]
   Genes: ompN

473. L-leucine transport via diffusion (extracellular to periplasm) (iso4)
   L-Leucine [extracellular space] + 0.0766462 Outer membrane porin C [extracellular space] => L-Leucine [periplasm]
   Genes: ompC

474. L-leucine transport via diffusion (extracellular to periplasm) (iso4) (rev)
   L-Leucine [periplasm] + 0.0766462 Outer membrane porin C [extracellular space] => L-Leucine [extracellular space]
   Genes: ompC

475. L-lysine transport via diffusion (extracellular to periplasm) (iso1)
   L-Lysine [extracellular space] + 0.406454 Outer membrane porin PhoE [extracellular space] => L-Lysine [periplasm]
   Genes: phoE

476. L-lysine transport via diffusion (extracellular to periplasm) (iso1) (rev)
   L-Lysine [periplasm] + 0.406454 Outer membrane porin PhoE [extracellular space] => L-Lysine [extracellular space]
   Genes: phoE

477. L-lysine transport via diffusion (extracellular to periplasm) (iso2)
   L-Lysine [extracellular space] + 0.104553 Outer membrane porin F [extracellular space] => L-Lysine [periplasm]
   Genes: ompF

478. L-lysine transport via diffusion (extracellular to periplasm) (iso2) (rev)
   L-Lysine [periplasm] + 0.104553 Outer membrane porin F [extracellular space] => L-Lysine [extracellular space]
   Genes: ompF

479. L-lysine transport via diffusion (extracellular to periplasm) (iso3)
   L-Lysine [extracellular space] + 0.334795 Outer membrane porin N [extracellular space] => L-Lysine [periplasm]
   Genes: ompN

480. L-lysine transport via diffusion (extracellular to periplasm) (iso3) (rev)
   L-Lysine [periplasm] + 0.334795 Outer membrane porin N [extracellular space] => L-Lysine [extracellular space]
   Genes: ompN

481. L-lysine transport via diffusion (extracellular to periplasm) (iso4)
   L-Lysine [extracellular space] + 0.107305 Outer membrane porin C [extracellular space] => L-Lysine [periplasm]
   Genes: ompC

482. L-lysine transport via diffusion (extracellular to periplasm) (iso4) (rev)
   L-Lysine [periplasm] + 0.107305 Outer membrane porin C [extracellular space] => L-Lysine [extracellular space]
   Genes: ompC

483. L-Lyxose transport via diffusion (extracellular to periplasm) (iso1)
   L-Lyxose [extracellular space] + 0.406454 Outer membrane porin PhoE [extracellular space] => L-Lyxose [periplasm]
   Genes: phoE

484. L-Lyxose transport via diffusion (extracellular to periplasm) (iso1) (rev)
   L-Lyxose [periplasm] + 0.406454 Outer membrane porin PhoE [extracellular space] => L-Lyxose [extracellular space]
   Genes: phoE

485. L-Lyxose transport via diffusion (extracellular to periplasm) (iso2)
   L-Lyxose [extracellular space] + 0.0777086 Outer membrane porin F [extracellular space] => L-Lyxose [periplasm]
   Genes: ompF

486. L-Lyxose transport via diffusion (extracellular to periplasm) (iso2) (rev)
   L-Lyxose [periplasm] + 0.0777086 Outer membrane porin F [extracellular space] => L-Lyxose [extracellular space]
   Genes: ompF

487. L-Lyxose transport via diffusion (extracellular to periplasm) (iso3)
   L-Lyxose [extracellular space] + 0.334795 Outer membrane porin N [extracellular space] => L-Lyxose [periplasm]
   Genes: ompN

488. L-Lyxose transport via diffusion (extracellular to periplasm) (iso3) (rev)
   L-Lyxose [periplasm] + 0.334795 Outer membrane porin N [extracellular space] => L-Lyxose [extracellular space]
   Genes: ompN

489. L-Lyxose transport via diffusion (extracellular to periplasm) (iso4)
   L-Lyxose [extracellular space] + 0.0766462 Outer membrane porin C [extracellular space] => L-Lyxose [periplasm]
   Genes: ompC

490. L-Lyxose transport via diffusion (extracellular to periplasm) (iso4) (rev)
   L-Lyxose [periplasm] + 0.0766462 Outer membrane porin C [extracellular space] => L-Lyxose [extracellular space]
   Genes: ompC

491. D-mannose transport via diffusion (extracellular to periplasm) (iso1)
   D-Mannose [extracellular space] + 0.406454 Outer membrane porin PhoE [extracellular space] => D-Mannose [periplasm]
   Genes: phoE

492. D-mannose transport via diffusion (extracellular to periplasm) (iso1) (rev)
   D-Mannose [periplasm] + 0.406454 Outer membrane porin PhoE [extracellular space] => D-Mannose [extracellular space]
   Genes: phoE

493. D-mannose transport via diffusion (extracellular to periplasm) (iso2)
   D-Mannose [extracellular space] + 0.0777086 Outer membrane porin F [extracellular space] => D-Mannose [periplasm]
   Genes: ompF

494. D-mannose transport via diffusion (extracellular to periplasm) (iso2) (rev)
   D-Mannose [periplasm] + 0.0777086 Outer membrane porin F [extracellular space] => D-Mannose [extracellular space]
   Genes: ompF

495. D-mannose transport via diffusion (extracellular to periplasm) (iso3)
   D-Mannose [extracellular space] + 0.334795 Outer membrane porin N [extracellular space] => D-Mannose [periplasm]
   Genes: ompN

496. D-mannose transport via diffusion (extracellular to periplasm) (iso3) (rev)
   D-Mannose [periplasm] + 0.334795 Outer membrane porin N [extracellular space] => D-Mannose [extracellular space]
   Genes: ompN

497. D-mannose transport via diffusion (extracellular to periplasm) (iso4)
   D-Mannose [extracellular space] + 0.0766462 Outer membrane porin C [extracellular space] => D-Mannose [periplasm]
   Genes: ompC

498. D-mannose transport via diffusion (extracellular to periplasm) (iso4) (rev)
   D-Mannose [periplasm] + 0.0766462 Outer membrane porin C [extracellular space] => D-Mannose [extracellular space]
   Genes: ompC

499. Mannose 6-phosphate transport via diffusion (extracellular to periplasm) (iso1)
   D-Mannose 6-phosphate [extracellular space] + 0.406454 Outer membrane porin PhoE [extracellular space] => D-Mannose 6-phosphate [periplasm]
   Genes: phoE

500. Mannose 6-phosphate transport via diffusion (extracellular to periplasm) (iso1) (rev)
   D-Mannose 6-phosphate [periplasm] + 0.406454 Outer membrane porin PhoE [extracellular space] => D-Mannose 6-phosphate [extracellular space]
   Genes: phoE

501. Mannose 6-phosphate transport via diffusion (extracellular to periplasm) (iso2)
   D-Mannose 6-phosphate [extracellular space] + 0.104553 Outer membrane porin F [extracellular space] => D-Mannose 6-phosphate [periplasm]
   Genes: ompF

502. Mannose 6-phosphate transport via diffusion (extracellular to periplasm) (iso2) (rev)
   D-Mannose 6-phosphate [periplasm] + 0.104553 Outer membrane porin F [extracellular space] => D-Mannose 6-phosphate [extracellular space]
   Genes: ompF

503. Mannose 6-phosphate transport via diffusion (extracellular to periplasm) (iso3)
   D-Mannose 6-phosphate [extracellular space] + 0.334795 Outer membrane porin N [extracellular space] => D-Mannose 6-phosphate [periplasm]
   Genes: ompN

504. Mannose 6-phosphate transport via diffusion (extracellular to periplasm) (iso3) (rev)
   D-Mannose 6-phosphate [periplasm] + 0.334795 Outer membrane porin N [extracellular space] => D-Mannose 6-phosphate [extracellular space]
   Genes: ompN

505. Mannose 6-phosphate transport via diffusion (extracellular to periplasm) (iso4)
   D-Mannose 6-phosphate [extracellular space] + 0.107305 Outer membrane porin C [extracellular space] => D-Mannose 6-phosphate [periplasm]
   Genes: ompC

506. Mannose 6-phosphate transport via diffusion (extracellular to periplasm) (iso4) (rev)
   D-Mannose 6-phosphate [periplasm] + 0.107305 Outer membrane porin C [extracellular space] => D-Mannose 6-phosphate [extracellular space]
   Genes: ompC

507. Melibiose transport via diffusion (extracellular to periplasm) (iso1)
   Melibiose [extracellular space] + 0.406454 Outer membrane porin PhoE [extracellular space] => Melibiose [periplasm]
   Genes: phoE

508. Melibiose transport via diffusion (extracellular to periplasm) (iso1) (rev)
   Melibiose [periplasm] + 0.406454 Outer membrane porin PhoE [extracellular space] => Melibiose [extracellular space]
   Genes: phoE

509. Melibiose transport via diffusion (extracellular to periplasm) (iso2)
   Melibiose [extracellular space] + 0.0777086 Outer membrane porin F [extracellular space] => Melibiose [periplasm]
   Genes: ompF

510. Melibiose transport via diffusion (extracellular to periplasm) (iso2) (rev)
   Melibiose [periplasm] + 0.0777086 Outer membrane porin F [extracellular space] => Melibiose [extracellular space]
   Genes: ompF

511. Melibiose transport via diffusion (extracellular to periplasm) (iso3)
   Melibiose [extracellular space] + 0.334795 Outer membrane porin N [extracellular space] => Melibiose [periplasm]
   Genes: ompN

512. Melibiose transport via diffusion (extracellular to periplasm) (iso3) (rev)
   Melibiose [periplasm] + 0.334795 Outer membrane porin N [extracellular space] => Melibiose [extracellular space]
   Genes: ompN

513. Melibiose transport via diffusion (extracellular to periplasm) (iso4)
   Melibiose [extracellular space] + 0.0766462 Outer membrane porin C [extracellular space] => Melibiose [periplasm]
   Genes: ompC

514. Melibiose transport via diffusion (extracellular to periplasm) (iso4) (rev)
   Melibiose [periplasm] + 0.0766462 Outer membrane porin C [extracellular space] => Melibiose [extracellular space]
   Genes: ompC

515. Dimethyl sulfoxide transport via diffusion (extracellular to periplasm) (iso1)
   Dimethyl sulfoxide [extracellular space] + 0.406454 Outer membrane porin PhoE [extracellular space] => Dimethyl sulfoxide [periplasm]
   Genes: phoE

516. Dimethyl sulfoxide transport via diffusion (extracellular to periplasm) (iso1) (rev)
   Dimethyl sulfoxide [periplasm] + 0.406454 Outer membrane porin PhoE [extracellular space] => Dimethyl sulfoxide [extracellular space]
   Genes: phoE

Subsystem: Transport, Outer Membrane Porin